formaldehyde oxidation I in an organism or community that the file does not name
Subsystem of filtered-Reactions.tbl (DriesClose/Validation-PaRMMoSaHN), a genome-scale metabolic model of an organism or community that the file does not name. It holds 8 reactions and 3 genes.

- D-glucose-6-phosphate ⇌ D-fructose-6-phosphate in the cytosol. D-glucose-6-phosphate aldose-ketose-isomerase (EC 5.3.1.9), encoded by EABAIN_11900.
- beta-D-Glucose 6-phosphate ⇌ D-fructose-6-phosphate in the cytosol. beta-D-Glucose 6-phosphate ketol-isomerase (EC 5.3.1.9), encoded by EABAIN_11900.
- NADP + D-glucose-6-phosphate ⇌ H+ + NADPH + 6-phospho-D-glucono-1-5-lactone in the cytosol. D-glucose-6-phosphate:NADP+ 1-oxidoreductase (EC 1.1.1.49), encoded by EABAIN_12195.
- H2O + 6-phospho-D-glucono-1-5-lactone → H+ + 6-Phospho-D-gluconate in the cytosol. 6-Phospho-D-glucono-1,5-lactone lactonohydrolase (EC 3.1.1.31), encoded by EABAIN_11845.
- NADP + beta-D-Glucose 6-phosphate ⇌ H+ + NADPH + 6-phospho-D-glucono-1-5-lactone in the cytosol. beta-D-Glucose-6-phosphate:NADP+ 1-oxoreductase (EC 1.1.1.49), encoded by EABAIN_12195.
- NADP + 6-O-phosphonato-alpha-D-glucopyranose ⇌ H+ + NADPH + 6-phospho-D-glucono-1-5-lactone in the cytosol. D-glucose-6-phosphate:NADP+ 1-oxidoreductase (EC 1.1.1.49), encoded by EABAIN_12195.
- D-glucose-6-phosphate ⇌ beta-D-Glucose 6-phosphate in the cytosol. alpha-D-Glucose 6-phosphate ketol-isomerase (EC 5.3.1.9), encoded by EABAIN_11900.
- 6-O-phosphonato-alpha-D-glucopyranose ⇌ 6-O-phosphonato-beta-D-fructofuranose in the cytosol. alpha-D-Glucose 6-phosphate ketol-isomerase (EC 5.3.1.9), encoded by EABAIN_11900.